Secondary transporters in an organism or community that the file does not name
Subsystem of SRR9206028.asm1 (Gibbons-Lab/2021_microbiome_course_data), a genome-scale metabolic model of an organism or community that the file does not name. It holds 6 reactions and 7 genes.
The model file names no subsystems; reactions are grouped by the subsystem or pathway that their identifiers have in BiGG, VMH, KEGG or MetaCyc, so a group may be only a fragment of its pathway.

1. ABG4t2
   4-aminobenzoate-glutamate [extracellular space] + H+ [extracellular space] -> 4-aminobenzoate-glutamate [cytosol] + H+ [cytosol]
   Genes: k141_55_235

2. CAt6
   Calcium [cytosol] + Sodium [extracellular space] <-> Calcium [extracellular space] + Sodium [cytosol]
   Genes: k141_18_231

3. GALt2_3
   Beta D-Galactose [extracellular space] + H+ [extracellular space] -> Beta D-Galactose [cytosol] + H+ [cytosol]

4. NAt6
   H+ [extracellular space] + Sodium [extracellular space] -> H+ [cytosol] + Sodium [cytosol]
   Genes: k141_102_256 or k141_105_88 or k141_60_8

5. D sorbitol transport in via proton symport
   H+ [extracellular space] + D-Sorbitol [extracellular space] -> H+ [cytosol] + D-Sorbitol [cytosol]
   Genes: k141_18_220

6. Major Facilitator(MFS) TCDB:2.A.1.14.6
   Sodium [extracellular space] + Phosphate [extracellular space] -> Sodium [cytosol] + Phosphate [cytosol]
   Genes: k141_18_63